Benzoate degradation - Neisseria meningitidis NZ-05/33 (serogroup B)
KEGG pathway nmz00362
Organism: Neisseria meningitidis NZ-05/33 (serogroup B) (Prokaryotes > Bacteria > Betaproteobacteria > Neisseria)
Derived from the reference map by orthology, which does not show that the pathway is active here.
Class: Metabolism > Xenobiotics biodegradation and metabolism

[Reactions]
  Cyclohexane-1-carboxylate => trans-4-Hydroxycyclohexanecarboxylate. Cyclohexane-1-carboxylate + 2 Reduced ferredoxin + Oxygen + 2 H+ <=> trans-4-Hydroxycyclohexanecarboxylate + 2 Oxidized ferredoxin + H2O (R13327, EC 1.14.15.40). Catalysed by ferredoxin, 2Fe-2S: fdx (NMBNZ0533_1147).
  2-Hydroxymuconate <=> gamma-Oxalocrotonate (R03966, EC 5.3.2.6). Catalysed by 4-oxalocrotonate tautomerase: NMBNZ0533_1452.
